SGB_006 (petemeng/metagenomics-best-practices): partial TCA cycle (obligate autotrophs)
Organism: an organism or community that the file does not name
27 reactions and 15 genes.

- O2 + L-Malate → H2O2 + Oxaloacetate in the cytosol. (S)-Malate:oxygen oxidoreductase (EC 1.1.5.4), no gene assigned.
- H2O + Acetyl-CoA + Oxaloacetate → H+ + CoA + Citrate in the cytosol. acetyl-CoA:oxaloacetate C-acetyltransferase (thioester-hydrolysing) (EC 2.3.3.3, 2.3.3.16, 2.3.3.1), encoded by SGB_006__k141_11221_2 or SGB_006__k141_8502_3.
- Citrate ⇌ Isocitrate in the cytosol. citrate hydroxymutase (EC 4.2.1.3), encoded by SGB_006__k141_23660_2.
- NADP + Isocitrate → CO2 + NADPH + 2-Oxoglutarate in the cytosol. Isocitrate:NADP+ oxidoreductase (decarboxylating) (EC 1.1.1.42), encoded by SGB_006__k141_14919_2 or SGB_006__k141_4345_6.
- NADP + Isocitrate ⇌ H+ + NADPH + Oxalosuccinate in the cytosol. Isocitrate:NADP+ oxidoreductase (decarboxylating) (EC 1.1.1.42), encoded by SGB_006__k141_14919_2 or SGB_006__k141_4345_6.
- H+ + Oxalosuccinate → CO2 + 2-Oxoglutarate in the cytosol. oxalosuccinate carboxy-lyase (2-oxoglutarate-forming) (EC 1.1.1.42), encoded by SGB_006__k141_14919_2 or SGB_006__k141_4345_6.
- NADP + D-threo-Isocitric acid ⇌ H+ + NADPH + Oxalosuccinate in the cytosol. Isocitrate:NADP+ oxidoreductase (EC 1.1.1.42), encoded by SGB_006__k141_14919_2 or SGB_006__k141_4345_6.
- NADP + D-erythro-Isocitric acid ⇌ H+ + NADPH + Oxalosuccinate in the cytosol. Isocitrate:NADP+ oxidoreductase (EC 1.1.1.42), encoded by SGB_006__k141_14919_2 or SGB_006__k141_4345_6.
- Isocitrate ⇌ H2O + cis-Aconitate in the cytosol. isocitrate hydro-lyase (cis-aconitate-forming) (EC 4.2.1.3), encoded by SGB_006__k141_23660_2.
- Citrate ⇌ H2O + cis-Aconitate in the cytosol. citrate hydro-lyase (cis-aconitate-forming) (EC 4.2.1.3), encoded by SGB_006__k141_23660_2.
- D-threo-Isocitric acid ⇌ H2O + cis-Aconitate in the cytosol. isocitrate hydro-lyase (cis-aconitate-forming) (EC 4.2.1.3), encoded by SGB_006__k141_23660_2.
- D-erythro-Isocitric acid ⇌ H2O + cis-Aconitate in the cytosol. isocitrate hydro-lyase (cis-aconitate-forming) (EC 4.2.1.3), encoded by SGB_006__k141_23660_2.
- Citrate ⇌ D-threo-Isocitric acid in the cytosol. citrate hydroxymutase (EC 4.2.1.3), encoded by SGB_006__k141_23660_2.
- NADP + D-threo-Isocitric acid → CO2 + NADPH + 2-Oxoglutarate in the cytosol. Isocitrate:NADP+ oxidoreductase (decarboxylating) (EC 1.1.1.42), encoded by SGB_006__k141_14919_2 or SGB_006__k141_4345_6.
- Citrate ⇌ D-erythro-Isocitric acid in the cytosol. citrate hydroxymutase (EC 4.2.1.3), encoded by SGB_006__k141_23660_2.
- NADP + D-erythro-Isocitric acid → CO2 + NADPH + 2-Oxoglutarate in the cytosol. Isocitrate:NADP+ oxidoreductase (decarboxylating) (EC 1.1.1.42), encoded by SGB_006__k141_14919_2 or SGB_006__k141_4345_6.
- L-Malate ⇌ H2O + Fumarate in the cytosol. (S)-malate hydro-lyase (fumarate-forming) (EC 4.2.1.2), encoded by SGB_006__k141_39659_13 or SGB_006__k141_5049_6 or SGB_006__k141_6402_3.
- Fumarate + Menaquinol 8 → Succinate + Menaquinone 8 in the cytosol. fumarate reductase (EC 1.3.5.1), encoded by SGB_006__k141_1187_10 or SGB_006__k141_39659_10 or SGB_006__k141_39659_9 or SGB_006__k141_45674_4 or SGB_006__k141_49845_2 or SGB_006__k141_54626_13 or SGB_006__k141_8502_6.
- Succinate + Ubiquinone-8 → Fumarate + Ubiquinol-8 in the cytosol. fumarate reductase complex (i.e. FRD, involved in anaerobic respiration, repressed in aerobic respiration) (EC 1.3.5.1), encoded by SGB_006__k141_1187_10 or SGB_006__k141_39659_10 or SGB_006__k141_39659_9 or SGB_006__k141_45674_4 or SGB_006__k141_49845_2 or SGB_006__k141_54626_13 or SGB_006__k141_8502_6.
- Fumarate + 2-Demethylmenaquinol 8 → Succinate + 2-Demethylmenaquinone 8 in the cytosol. fumarate reductase (EC 1.3.5.1), encoded by SGB_006__k141_1187_10 or SGB_006__k141_39659_10 or SGB_006__k141_39659_9 or SGB_006__k141_45674_4 or SGB_006__k141_49845_2 or SGB_006__k141_54626_13 or SGB_006__k141_8502_6.
- Succinate + Ubiquinone-6 → Fumarate + Ubiquinol-6 in the cytosol. Succinic dehydrogenase (EC 1.3.5.1), encoded by SGB_006__k141_1187_10 or SGB_006__k141_39659_10 or SGB_006__k141_39659_9 or SGB_006__k141_45674_4 or SGB_006__k141_49845_2 or SGB_006__k141_54626_13 or SGB_006__k141_8502_6.
- Fumarate + Menaquinol6 → Succinate + Menaquinone6 in the cytosol. fumarate reductase (EC 1.3.5.1), encoded by SGB_006__k141_1187_10 or SGB_006__k141_39659_10 or SGB_006__k141_39659_9 or SGB_006__k141_45674_4 or SGB_006__k141_49845_2 or SGB_006__k141_54626_13 or SGB_006__k141_8502_6.
- Fumarate [cytosol] + mql7 [extracellular space] ⇌ Succinate [cytosol] + Menaquinone 7 [extracellular space]. succinate dehydrogenase (menaquinol 7:0 proton) (EC 1.3.5.1), encoded by SGB_006__k141_1187_10 or SGB_006__k141_39659_10 or SGB_006__k141_39659_9 or SGB_006__k141_45674_4 or SGB_006__k141_49845_2 or SGB_006__k141_54626_13 or SGB_006__k141_8502_6.
- L-Malate + Menaquinone6 → Oxaloacetate + Menaquinol6 in the cytosol. MDH4 (EC 1.1.5.4), no gene assigned.
- Fumarate [cytosol] + methymenaquinol 7 [extracellular space] → Succinate [cytosol] + methylmenaquinone 7 [extracellular space]. succinate dehydrogenase (methylmenaquinol 7: 0proton) (EC 1.3.5.1), encoded by SGB_006__k141_1187_10 or SGB_006__k141_39659_10 or SGB_006__k141_39659_9 or SGB_006__k141_45674_4 or SGB_006__k141_49845_2 or SGB_006__k141_54626_13 or SGB_006__k141_8502_6.
- L-Malate + Menaquinone 8 → Oxaloacetate + Menaquinol 8 in the cytosol. Malate dehydrogenase (menaquinone 8 as acceptor) (EC 1.1.5.4), no gene assigned.
- L-Malate + Ubiquinone-8 → Oxaloacetate + Ubiquinol-8 in the cytosol. FAD-dependent malate dehydrogenase (EC 1.1.5.4), no gene assigned.

Genes: SGB_006__k141_14919_2, SGB_006__k141_4345_6, SGB_006__k141_11221_2, SGB_006__k141_8502_3, SGB_006__k141_39659_13, SGB_006__k141_5049_6, SGB_006__k141_6402_3, SGB_006__k141_23660_2, SGB_006__k141_1187_10, SGB_006__k141_39659_10, SGB_006__k141_39659_9, SGB_006__k141_45674_4, SGB_006__k141_49845_2, SGB_006__k141_54626_13, SGB_006__k141_8502_6